# Purine metabolism - Helicobacter pylori XZ274
KEGG pathway hey00230
Organism: Helicobacter pylori XZ274 (Prokaryotes > Bacteria > Campylobacterota > Helicobacter)
Derived from the reference map by orthology, which does not show that the pathway is active here.
Class: Metabolism > Nucleotide metabolism

[Guanine ribonucleotide biosynthesis, IMP => GDP,GTP (module M00050, complete in this genome)]
1) IMP => Xanthosine 5'-phosphate. IMP + NAD+ + H2O <=> Xanthosine 5'-phosphate + NADH + H+ (R01130, EC 1.1.1.205). Catalysed by IMP dehydrogenase: MWE_0609.
2) Xanthosine 5'-phosphate => GMP. ATP + Xanthosine 5'-phosphate + Ammonia <=> AMP + Diphosphate + GMP (R01230, EC 6.3.5.2). Catalysed by GMP synthase (glutamine-hydrolysing): guaA (MWE_1214). Alternatively: ATP + Xanthosine 5'-phosphate + L-Glutamine + H2O <=> AMP + Diphosphate + GMP + L-Glutamate (R01231, EC 6.3.5.2). Catalysed by GMP synthase (glutamine-hydrolysing): guaA.
3) GMP <=> GDP. ATP + GMP <=> ADP + GDP (R00332, EC 2.7.4.8). Catalysed by guanylate kinase: gmk (MWE_0399).
4) GDP <=> GTP. ATP + GDP <=> ADP + GTP (R00330, EC 2.7.4.6). Catalysed by nucleoside-diphosphate kinase: ndk (MWE_0272).

[Adenine ribonucleotide biosynthesis, IMP => ADP,ATP (module M00049, complete in this genome)]
1) IMP => N6-(1,2-Dicarboxyethyl)-AMP. GTP + IMP + L-Aspartate <=> GDP + Orthophosphate + N6-(1,2-Dicarboxyethyl)-AMP (R01135, EC 6.3.4.4). Catalysed by adenylosuccinate synthase: MWE_0333.
2) N6-(1,2-Dicarboxyethyl)-AMP => AMP. N6-(1,2-Dicarboxyethyl)-AMP <=> Fumarate + AMP (R01083, EC 4.3.2.2). Catalysed by adenylosuccinate lyase: MWE_1294.
3) AMP <=> ADP. ATP + AMP <=> 2 ADP (R00127, EC 2.7.4.3). Catalysed by adenylate kinase: adk (MWE_0897).
4) ADP <=> ATP. ATP + NDP <=> ADP + Nucleoside triphosphate (R00331, EC 2.7.4.6). Catalysed by nucleoside-diphosphate kinase: ndk.

[Deoxyribonucleotide biosynthesis, ADP/GDP/CDP/UDP => dATP/dGTP/dCTP/dUTP (module M00053, complete in this genome)]
1) ADP => dADP. dADP + Thioredoxin disulfide + H2O <=> Thioredoxin + ADP (R02017, EC 1.17.4.1). Catalysed by ribonucleoside-diphosphate reductase alpha chain: MWE_0829; ribonucleoside-diphosphate reductase beta chain: nrdF (MWE_1269).
2) dADP <=> dATP. ATP + dADP <=> ADP + dATP (R01137, EC 2.7.4.6). Catalysed by nucleoside-diphosphate kinase: ndk.
3) New starting compound: GDP => dGDP. dGDP + Thioredoxin disulfide + H2O <=> GDP + Thioredoxin (R02019, EC 1.17.4.1). Catalysed by ribonucleoside-diphosphate reductase alpha chain: MWE_0829; ribonucleoside-diphosphate reductase beta chain: nrdF.
4) dGDP <=> dGTP. ATP + dGDP <=> ADP + dGTP (R01857, EC 2.7.4.6). Catalysed by nucleoside-diphosphate kinase: ndk.
5) New starting compound: CDP => dCDP. dCDP + Thioredoxin disulfide + H2O <=> Thioredoxin + CDP (R02024, EC 1.17.4.1). Catalysed by ribonucleoside-diphosphate reductase alpha chain: MWE_0829; ribonucleoside-diphosphate reductase beta chain: nrdF.
6) dCDP => dCTP. ATP + dCDP <=> ADP + dCTP (R02326, EC 2.7.4.6). Catalysed by nucleoside-diphosphate kinase: ndk.
7) New starting compound: UDP => dUDP. dUDP + Thioredoxin disulfide + H2O <=> Thioredoxin + UDP (R02018, EC 1.17.4.1). Catalysed by ribonucleoside-diphosphate reductase alpha chain: MWE_0829; ribonucleoside-diphosphate reductase beta chain: nrdF.
8) dUDP => dUTP. ATP + dUDP <=> ADP + dUTP (R02331, EC 2.7.4.6). Catalysed by nucleoside-diphosphate kinase: ndk.

[Guanine ribonucleotide degradation, GMP => Urate (module M00959, partly present)]
1) GMP => Guanosine. GMP + H2O <=> Guanosine + Orthophosphate (R01227, EC 3.1.3.5). Catalysed by 5'/3'-nucleotidase: surE (MWE_1086).
2) Guanosine <=> Guanine. Guanosine + Orthophosphate <=> Guanine + alpha-D-Ribose 1-phosphate (R02147, EC 2.4.2.1). Catalysed by purine-nucleoside phosphorylase: deoD (MWE_1371).
3) Guanine => Xanthine. Reaction R01676. No gene is listed for this step.
4) Xanthine => Urate. Reaction R02103 or R02107. No gene is listed for this step.

[Further reactions]
* 5-Phosphoribosylamine => 5'-Phosphoribosylglycinamide. ATP + 5-Phosphoribosylamine + Glycine <=> ADP + Orthophosphate + 5'-Phosphoribosylglycinamide (R04144, EC 6.3.4.13). Catalysed by phosphoribosylamine---glycine ligase: MWE_1420.
* 1-(5'-Phosphoribosyl)-5-amino-4-(N-succinocarboxamide)-imidazole <=> 1-(5'-Phosphoribosyl)-5-amino-4-imidazolecarboxamide. 1-(5'-Phosphoribosyl)-5-amino-4-(N-succinocarboxamide)-imidazole <=> Fumarate + 1-(5'-Phosphoribosyl)-5-amino-4-imidazolecarboxamide (R04559, EC 4.3.2.2). Catalysed by adenylosuccinate lyase: MWE_1294.
* IMP => Inosine. IMP + H2O <=> Inosine + Orthophosphate (R01126, EC 3.1.3.5). Catalysed by 5'/3'-nucleotidase: surE.
* AMP => Adenosine. AMP + H2O <=> Adenosine + Orthophosphate (R00183, EC 3.1.3.5). Catalysed by 5'/3'-nucleotidase: surE.
* Inosine <=> Hypoxanthine. Inosine + Orthophosphate <=> Hypoxanthine + alpha-D-Ribose 1-phosphate (R01863, EC 2.4.2.1). Catalysed by purine-nucleoside phosphorylase: deoD.
* D-Ribose 5-phosphate => 5-Phospho-alpha-D-ribose 1-diphosphate. ATP + D-Ribose 5-phosphate <=> AMP + 5-Phospho-alpha-D-ribose 1-diphosphate (R01049, EC 2.7.6.1). Catalysed by ribose-phosphate pyrophosphokinase: MWE_0752.
* 1-(5'-Phosphoribosyl)-5-amino-4-imidazolecarboxamide <=> 5-Amino-4-imidazolecarboxyamide. 1-(5'-Phosphoribosyl)-5-amino-4-imidazolecarboxamide + Diphosphate <=> 5-Amino-4-imidazolecarboxyamide + 5-Phospho-alpha-D-ribose 1-diphosphate (R04378, EC 2.4.2.7). Catalysed by adenine phosphoribosyltransferase: MWE_0946.
* Adenine <=> Deoxyadenosine. Deoxyadenosine + Orthophosphate <=> Adenine + 2-Deoxy-D-ribose 1-phosphate (R02557, EC 2.4.2.1). Catalysed by purine-nucleoside phosphorylase: deoD.
* dAMP <=> dADP. ATP + dAMP <=> ADP + dADP (R01547, EC 2.7.4.3). Catalysed by adenylate kinase: adk.
* dAMP <=> Deoxyadenosine. dAMP + H2O <=> Deoxyadenosine + Orthophosphate (R02088, EC 3.1.3.5). Catalysed by 5'/3'-nucleotidase: surE.
* Deoxyinosine <=> Hypoxanthine. Deoxyinosine + Orthophosphate <=> Hypoxanthine + 2-Deoxy-D-ribose 1-phosphate (R02748, EC 2.4.2.1). Catalysed by purine-nucleoside phosphorylase: deoD.
* AMP <=> Adenine. AMP + Diphosphate <=> Adenine + 5-Phospho-alpha-D-ribose 1-diphosphate (R00190, EC 2.4.2.7). Catalysed by adenine phosphoribosyltransferase: MWE_0946.
* Adenosine <=> Adenine. Adenosine + Orthophosphate <=> Adenine + alpha-D-Ribose 1-phosphate (R01561, EC 2.4.2.1). Catalysed by purine-nucleoside phosphorylase: deoD.
* Xanthine => Xanthosine 5'-phosphate. Xanthosine 5'-phosphate + Diphosphate <=> Xanthine + 5-Phospho-alpha-D-ribose 1-diphosphate (R02142, EC 2.4.2.22). Catalysed by xanthine phosphoribosyltransferase: MWE_0761.
* Xanthosine 5'-phosphate => Xanthosine. Xanthosine 5'-phosphate + H2O <=> Xanthosine + Orthophosphate (R02719, EC 3.1.3.5). Catalysed by 5'/3'-nucleotidase: surE.
* Xanthosine <=> Xanthine. Xanthosine + Orthophosphate <=> Xanthine + alpha-D-Ribose 1-phosphate (R02297, EC 2.4.2.1). Catalysed by purine-nucleoside phosphorylase: deoD.
* Urea => HCO3- + Ammonia. Urea + 2 H2O <=> HCO3- + 2 Ammonia (R13420, EC 3.5.1.5). Catalysed by urease subunit alpha: ureB (MWE_0110); urease subunit gamma/beta: MWE_0111.
* ADP => P1,P4-Bis(5'-adenosyl)tetraphosphate. ADP + ATP <=> Orthophosphate + P1,P4-Bis(5'-adenosyl)tetraphosphate (R00126, EC 2.7.7.53). Catalysed by ATP adenylyltransferase: MWE_0753.
* 3',5'-Cyclic AMP => AMP. 3',5'-Cyclic AMP + H2O <=> AMP (R00191, EC 3.1.4.17). Catalysed by 3',5'-cyclic-nucleotide phosphodiesterase: MWE_0489.
* GMP => IMP. IMP + Ammonia + NADP+ <=> GMP + NADPH + H+ (R01134, EC 1.7.1.7). Catalysed by GMP reductase: MWE_0585.
* Guanine => GMP. GMP + Diphosphate <=> Guanine + 5-Phospho-alpha-D-ribose 1-diphosphate (R01229, EC 2.4.2.22). Catalysed by xanthine phosphoribosyltransferase: MWE_0761.
* dGMP <=> Deoxyguanosine. dGMP + H2O <=> Deoxyguanosine + Orthophosphate (R01968, EC 3.1.3.5). Catalysed by 5'/3'-nucleotidase: surE.
* dGMP <=> dGDP. ATP + dGMP <=> ADP + dGDP (R02090, EC 2.7.4.8). Catalysed by guanylate kinase: gmk.
* N6-Succino-2-amino-2'-deoxyadenylate => dZMP. N6-Succino-2-amino-2'-deoxyadenylate <=> dZMP + Fumarate (R12851, EC 4.3.2.2). Catalysed by adenylosuccinate lyase: MWE_1294.
* dZMP => dZDP. dZMP + ATP <=> dZDP + ADP (R12852, EC 2.7.4.8). Catalysed by guanylate kinase: gmk.
* dZDP => dZTP. dZDP + ATP <=> dZTP + ADP (R12853, EC 2.7.4.6). Catalysed by nucleoside-diphosphate kinase: ndk.
* Deoxyguanosine <=> Guanine. Deoxyguanosine + Orthophosphate <=> Guanine + 2-Deoxy-D-ribose 1-phosphate (R01969, EC 2.4.2.1). Catalysed by purine-nucleoside phosphorylase: deoD.
* GTP => Guanosine 3'-diphosphate 5'-triphosphate. ATP + GTP <=> AMP + Guanosine 3'-diphosphate 5'-triphosphate (R00429, EC 2.7.6.5). Catalysed by GTP diphosphokinase / guanosine-3',5'-bis(diphosphate) 3'-diphosphatase: MWE_0671.
* Guanosine 3'-diphosphate 5'-triphosphate <=> Guanosine 3',5'-bis(diphosphate). Guanosine 3'-diphosphate 5'-triphosphate + H2O <=> Guanosine 3',5'-bis(diphosphate) + Orthophosphate (R03409, EC 3.6.1.11, 3.6.1.40). Catalysed by exopolyphosphatase / guanosine-5'-triphosphate,3'-diphosphate pyrophosphatase: MWE_0356.
* Guanosine 3',5'-bis(diphosphate) <=> GDP. Guanosine 3',5'-bis(diphosphate) + H2O <=> GDP + Diphosphate (R00336, EC 3.1.7.2). Catalysed by GTP diphosphokinase / guanosine-3',5'-bis(diphosphate) 3'-diphosphatase: MWE_0671.
* 3',5'-Cyclic GMP => GMP. 3',5'-Cyclic GMP + H2O <=> GMP (R01234, EC 3.1.4.17). Catalysed by 3',5'-cyclic-nucleotide phosphodiesterase: MWE_0489.
* IDP <=> ITP. ATP + IDP <=> ADP + ITP (R00722, EC 2.7.4.6). Catalysed by nucleoside-diphosphate kinase: ndk.
* alpha-D-Ribose 1-phosphate <=> D-Ribose 5-phosphate (R01057, EC 5.4.2.2, 5.4.2.7). Catalysed by phosphopentomutase: MWE_1372; phosphomannomutase / phosphoglucomutase: MWE_1485.
* dIDP <=> dITP. ATP + dIDP <=> ADP + dITP (R03530, EC 2.7.4.6). Catalysed by nucleoside-diphosphate kinase: ndk.
* 2',3'-Cyclic AMP => 3'-AMP. 2',3'-Cyclic AMP + H2O <=> 3'-AMP (R03537, EC 3.1.4.16). Catalysed by 2',3'-cyclic-nucleotide 2'-phosphodiesterase / 3'-nucleotidase: MWE_0170.
* 3'-AMP => Adenosine. 3'-AMP + H2O <=> Adenosine + Orthophosphate (R01562, EC 3.1.3.6). Catalysed by 2',3'-cyclic-nucleotide 2'-phosphodiesterase / 3'-nucleotidase: MWE_0170; 5'/3'-nucleotidase: surE.
* 2',3'-Cyclic GMP => Guanosine 3'-phosphate. 2',3'-Cyclic GMP + H2O <=> Guanosine 3'-phosphate (R05135, EC 3.1.4.16). Catalysed by 2',3'-cyclic-nucleotide 2'-phosphodiesterase / 3'-nucleotidase: MWE_0170.
* Guanosine 3'-phosphate => Guanosine. Guanosine 3'-phosphate + H2O <=> Guanosine + Orthophosphate (R02148, EC 3.1.3.6). Catalysed by 2',3'-cyclic-nucleotide 2'-phosphodiesterase / 3'-nucleotidase: MWE_0170; 5'/3'-nucleotidase: surE.
* Adenylyl sulfate => P1,P4-Bis(5'-adenosyl)tetraphosphate. Adenylyl sulfate + ATP <=> Sulfate + P1,P4-Bis(5'-adenosyl)tetraphosphate (R01618, EC 2.7.7.53). Catalysed by ATP adenylyltransferase: MWE_0753.

[Modules complete in this genome]
* Adenine ribonucleotide biosynthesis, IMP => ADP,ATP (M00049)
* Guanine ribonucleotide biosynthesis, IMP => GDP,GTP (M00050)
* Deoxyribonucleotide biosynthesis, ADP/GDP/CDP/UDP => dATP/dGTP/dCTP/dUTP (M00053)
* PRPP biosynthesis, ribose-5P => PRPP (M00005)
